One subsystem of Path2Models BMID000000140714, a genome-scale metabolic model of Pseudomonas syringae pv. syringae (strain B728a): 105 reactions and 137 genes.
The model assigns no subsystems; reactions are grouped by the KEGG pathway of their KEGG reaction, so a group may be only a fragment of its pathway. Arrows are two-way because the pipeline did not curate directions.

1. ATP:pyruvate 2-O-phosphotransferase, EC 2.7.1.40
   pyruvate + ATP <=> H(+) + ADP + phosphoenolpyruvate  (intracellular)
   Genes: Psyr_4029 or Psyr_1244 or Psyr_2090 or MetaCyc_GJ94_4090_MONOMER
   KEGG R00200

2. GTP:pyruvate 2-O-phosphotransferase, EC 2.7.1.40
   H(+) + pyruvate + GTP <=> H(+) + GDP(2-) + phosphoenolpyruvate  (intracellular)
   Genes: Psyr_4029 or Psyr_1244
   KEGG R00430

3. 2'-Deoxyguanosine 5'-diphosphate:oxidized-thioredoxin 2'-oxidoreductase, EC 1.17.4.1
   thioredoxin + GDP(2-) <=> thioredoxin disulfide + H2O + dGDP  (intracellular)
   Genes: Psyr_3717 or Psyr_3721
   KEGG R02019

4. ATP:dGMP phosphotransferase, EC 2.7.4.12, 2.7.4.8
   dGDP + ADP <=> ATP + dGMP(2-)  (intracellular)
   Genes: Psyr_0211
   KEGG R02090

5. 2'-Deoxyguanosine 5'-monophosphate phosphohydrolase, EC 3.1.3.2, 3.1.3.31, 3.1.3.5, 3.1.3.6, 3.6.1.11
   H2O + dGMP(2-) <=> 2'-deoxyguanosine + phosphate  (intracellular)
   Genes: Psyr_1371 or Psyr_2075
   KEGG R01968

6. dGTP triphosphohydrolase, EC 3.1.5.1
   H2O + dGTP(3-) <=> H(+) + triphosphate(4-) + 2'-deoxyguanosine  (intracellular)
   Genes: Psyr_2116 or MetaCyc_GJ94_2155_MONOMER
   KEGG R01856

7. ATP:deoxyguanosine 5'-phosphotransferase, EC 2.7.1.113, 2.7.1.74
   H(+) + dGMP(2-) + ADP <=> ATP + 2'-deoxyguanosine  (intracellular)
   Genes: Psyr_1371 or Psyr_2075
   KEGG R01967

8. Deoxyguanosine:orthophosphate ribosyltransferase, EC 2.4.2.1, 2.4.2.4
   guanine + 2-deoxy-alpha-D-ribose 1-phosphate(2-) <=> 2'-deoxyguanosine + phosphate  (intracellular)
   Genes: MetaCyc_GJ94_3332_MONOMER
   KEGG R01969

9. 2'-Deoxyguanosine 5'-triphosphate diphosphohydrolase, EC 3.5.4.25, 3.6.1.-, 3.6.1.19, 3.6.1.23, 3.6.1.55, 3.6.1.56
   H2O + dGTP(3-) <=> H(+) + diphosphate(3-) + dGMP(2-)  (intracellular)
   Genes: Psyr_0472
   KEGG R01855

10. 5-phosphoribosylamine:diphosphate phospho-alpha-D-ribosyltransferase (glutamate-amidating), EC 2.4.2.14
   H2O + L-glutamine zwitterion + 5-phosphoribosyl diphosphate <=> diphosphate(3-) + 5-phosphonato-D-ribosylaminium(1-) + L-glutamate  (intracellular)
   Genes: Psyr_1668 or MetaCyc_GJ94_1695_MONOMER
   KEGG R01072

11. Xanthosine-5'-phosphate:L-glutamine amido-ligase (AMP-forming), EC 6.3.4.1, 6.3.5.2
   H2O + 5'-xanthylate(2-) + ATP + L-glutamine zwitterion <=> 2 H(+) + diphosphate(3-) + GMP(3-) + AMP + L-glutamate  (intracellular)
   Genes: Psyr_1262 or MetaCyc_GJ94_2748_MONOMER or MetaCyc_GJ94_1282_MONOMER
   KEGG R01231

12. 5'-Phosphoribosylformylglycinamide:L-glutamine amido-ligase (ADP-forming), EC 6.3.5.3
   H2O + ATP + L-glutamine zwitterion + N(2)-formyl-N(1)-(5-phospho-D-ribosyl)glycinamide(2-) <=> H(+) + 2-(Formamido)-N1-(5-prime-phosphoribosyl)acetamidine + ADP + L-glutamate + phosphate  (intracellular)
   Genes: Psyr_1269 or MetaCyc_GJ94_1289_MONOMER
   KEGG R04463

13. 2-(Formamido)-N1-(5-phosphoribosyl)acetamidine cyclo-ligase (ADP-forming), EC 6.3.3.1
   H(+) + ATP + 2-(Formamido)-N1-(5-prime-phosphoribosyl)acetamidine <=> H(+) + 5-amino-1-(5-phosphonato-D-ribosyl)imidazol-3-ium + ADP + phosphate  (intracellular)
   Genes: Psyr_3689 or MetaCyc_GJ94_3749_MONOMER
   KEGG R04208

14. 5-amino-1-(5-phospho-D-ribosyl)imidazole:carbon-dioxide ligase (ADP-forming), EC 6.3.4.18
   2 H(+) + 5-carboxylatoamino-1-(5-O-phosphonato-D-ribosyl)imidazole(3-) + ADP + phosphate <=> ATP + 5-amino-1-(5-phosphonato-D-ribosyl)imidazol-3-ium + bicarbonate  (intracellular)
   Genes: Psyr_5047 or MetaCyc_GJ94_5130_MONOMER
   KEGG R07404

15. 1-(5-phospho-D-ribosyl)-5-amino-4-imidazolecarboxylate carboxy-lyase, EC 4.1.1.21
   2 H(+) + 5-amino-1-(5-phosphonato-D-ribosyl)imidazole-4-carboxylate <=> CO(2) + 5-amino-1-(5-phosphonato-D-ribosyl)imidazol-3-ium  (intracellular)
   Genes: MetaCyc_GJ94_5130_MONOMER or MetaCyc_GJ94_5131_MONOMER
   KEGG R04209

16. Urea amidohydrolase, EC 3.5.1.5
   2 H(+) + urea + H2O <=> CO(2) + 2 NH4(+)  (intracellular)
   Genes: Psyr_2197 or Psyr_2198 or Psyr_4432 or Psyr_4435 or Psyr_4436 or MetaCyc_GJ94_2237_MONOMER or MetaCyc_GJ94_2238_MONOMER or MetaCyc_GJ94_4497_MONOMER or MetaCyc_GJ94_4500_MONOMER or MetaCyc_GJ94_4501_MONOMER
   KEGG R00131

17. (S)-ureidoglycolate amidohydrolase (decarboxylating), EC 3.5.3.19
   2 H(+) + H2O + (-)-ureidoglycolate <=> CO(2) + 2 NH4(+) + glyoxylate  (intracellular)
   Genes: Psyr_1806 or MetaCyc_GJ94_1839_MONOMER
   KEGG R00469

18. ATP:carbamate phosphotransferase, EC 2.7.2.2
   2 H(+) + carbamoyl phosphate(2-) + ADP <=> CO(2) + NH4(+) + ATP  (intracellular)
   Genes: Psyr_2686 or MetaCyc_GJ94_2728_MONOMER
   KEGG R00150

19. Deoxyadenosine aminohydrolase, EC 3.5.4.17, 3.5.4.4
   H(+) + H2O + 2'-deoxyadenosine <=> NH4(+) + 2'-deoxyinosine  (intracellular)
   Genes: Psyr_0661 or MetaCyc_GJ94_664_MONOMER
   KEGG R02556

20. Deoxyinosine:orthophosphate ribosyltransferase, EC 2.4.2.1, 2.4.2.4
   hypoxanthine + 2-deoxy-alpha-D-ribose 1-phosphate(2-) <=> phosphate + 2'-deoxyinosine  (intracellular)
   Genes: MetaCyc_GJ94_3332_MONOMER
   KEGG R02748

21. Adenosine aminohydrolase, EC 3.5.4.4
   H(+) + H2O + adenosine <=> NH4(+) + inosine  (intracellular)
   Genes: Psyr_0661 or MetaCyc_GJ94_664_MONOMER
   KEGG R01560

22. Inosine 5'-monophosphate phosphohydrolase, EC 3.1.3.1, 3.1.3.31, 3.1.3.5
   inosine + phosphate <=> IMP(2-) + H2O  (intracellular)
   Genes: Psyr_1371 or Psyr_2075 or MetaCyc_GJ94_2114_MONOMER
   KEGG R01126

23. IMP:L-aspartate ligase (GDP-forming), EC 6.3.4.4
   H(+) + IMP(2-) + L-aspartate(1-) + GTP <=> 2 H(+) + GDP(2-) + N(6)-(1,2-dicarboxylatoethyl)-AMP(4-) + phosphate  (intracellular)
   Genes: Psyr_0577 or MetaCyc_GJ94_578_MONOMER
   KEGG R01135

24. N6-(1,2-dicarboxyethyl)AMP AMP-lyase (fumarate-forming), EC 4.3.2.2
   AMP + fumarate(2-) <=> N(6)-(1,2-dicarboxylatoethyl)-AMP(4-)  (intracellular)
   Genes: Psyr_3192 or MetaCyc_GJ94_3239_MONOMER
   KEGG R01083

25. ATP:GMP phosphotransferase, EC 2.7.4.8
   H(+) + GMP(3-) + ATP <=> GDP(2-) + ADP  (intracellular)
   Genes: Psyr_0211 or MetaCyc_GJ94_2298_MONOMER or MetaCyc_GJ94_212_MONOMER
   KEGG R00332

26. guanosine-3',5'-bis(diphosphate) 3'-diphosphohydrolase, EC 3.1.7.2
   H(+) + guanosine 3',5'-bis(diphosphate) + H2O <=> diphosphate(3-) + GDP(2-)  (intracellular)
   Genes: Psyr_0209 or MetaCyc_GJ94_210_MONOMER
   KEGG R00336

27. polyribonucleotide:phosphate guanylyltransferase, EC 2.7.7.8
   A 3'-phosphopolynucleotide + phosphate <=> GDP(2-) + A 3'-phosphopolynucleotide  (intracellular)
   Genes: Psyr_4176
   KEGG R00439

28. polyribonucleotide:phosphate adenylyltransferase, EC 2.7.7.8
   A 3'-phosphopolynucleotide + phosphate <=> A 3'-phosphopolynucleotide + ADP  (intracellular)
   Genes: Psyr_4176
   KEGG R00437

29. ATP:polynucleotide adenylyltransferase, EC 2.7.7.19, 2.7.7.48, 2.7.7.6
   ATP + A 3'-phosphopolynucleotide <=> diphosphate(3-) + A 3'-phosphopolynucleotide  (intracellular)
   Genes: Psyr_0210 or Psyr_4524 or Psyr_4554 or Psyr_4555
   KEGG R00435

30. GTP:RNA guanylyltransferase (DNA-directed), EC 2.7.7.48, 2.7.7.6
   A 3'-phosphopolynucleotide + GTP <=> diphosphate(3-) + A 3'-phosphopolynucleotide  (intracellular)
   Genes: Psyr_0210 or Psyr_4524 or Psyr_4554 or Psyr_4555
   KEGG R00441

31. ATP diphosphate-lyase (cyclizing; 3',5'-cyclic-AMP-forming), EC 4.6.1.1
   ATP <=> diphosphate(3-) + 3',5'-cyclic AMP(1-)  (intracellular)
   Genes: Psyr_0177 or MetaCyc_GJ94_253_MONOMER or MetaCyc_GJ94_178_MONOMER
   KEGG R00089

32. Deoxyadenosine 5'-triphosphate:DNA deoxynucleotidyltransferase (DNA-directed), EC 2.7.7.7
   diphosphate(3-) + DNA <=> dATP + DNA  (intracellular)
   Genes: Psyr_0002 or Psyr_0270 or Psyr_1090 or Psyr_1358 or Psyr_1653 or Psyr_1764 or Psyr_1825 or Psyr_4300 or Psyr_4354 or Psyr_4703
   KEGG R00375

33. ATP:dADP phosphotransferase, EC 2.7.4.6
   ATP + dADP <=> dATP + ADP  (intracellular)
   Genes: Psyr_1244 or Psyr_4029 or MetaCyc_GJ94_1264_MONOMER
   KEGG R01137

34. dATP:pyruvate 2-O-phosphotransferase, EC 2.7.1.40
   pyruvate + dATP <=> H(+) + dADP + phosphoenolpyruvate  (intracellular)
   Genes: Psyr_4029 or Psyr_1244
   KEGG R01138

35. 2'-Deoxyadenosine 5'-diphosphate:oxidized-thioredoxin 2'-oxidoreductase, EC 1.17.4.1
   thioredoxin + ADP <=> thioredoxin disulfide + H2O + dADP  (intracellular)
   Genes: Psyr_3717 or Psyr_3721 or MetaCyc_GJ94_3777_MONOMER or MetaCyc_GJ94_3781_MONOMER
   KEGG R02017

36. ATP:dAMP phosphotransferase, EC 2.7.4.11, 2.7.4.3
   dADP + ADP <=> ATP + dAMP  (intracellular)
   Genes: Psyr_1319
   KEGG R01547

37. 2'-Deoxyadenosine 5'-monophosphate phosphohydrolase, EC 3.1.3.5
   H2O + dAMP <=> 2'-deoxyadenosine + phosphate  (intracellular)
   Genes: Psyr_1371 or Psyr_2075
   KEGG R02088

38. ATP:deoxyadenosine 5'-phosphotransferase, EC 2.7.1.74, 2.7.1.76
   H(+) + dAMP + ADP <=> ATP + 2'-deoxyadenosine  (intracellular)
   Genes: Psyr_1371 or Psyr_2075
   KEGG R02089

39. Deoxyadenosine:orthophosphate ribosyltransferase, EC 2.4.2.1, 2.4.2.4
   adenine + 2-deoxy-alpha-D-ribose 1-phosphate(2-) <=> 2'-deoxyadenosine + phosphate  (intracellular)
   KEGG R02557

40. dGTP:pyruvate 2-O-phosphotransferase, EC 2.7.1.40
   pyruvate + dGTP(3-) <=> H(+) + dGDP + phosphoenolpyruvate  (intracellular)
   Genes: Psyr_4029 or Psyr_1244
   KEGG R01858

41. ATP:dGDP phosphotransferase, EC 2.7.4.6
   H(+) + ATP + dGDP <=> dGTP(3-) + ADP  (intracellular)
   Genes: Psyr_1244 or Psyr_4029 or MetaCyc_GJ94_1264_MONOMER
   KEGG R01857

42. Deoxyguanosine 5'-triphosphate:DNA deoxynucleotidyltransferase (DNA-directed), EC 2.7.7.7
   diphosphate(3-) + DNA <=> dGTP(3-) + DNA  (intracellular)
   Genes: Psyr_0002 or Psyr_0270 or Psyr_1090 or Psyr_1358 or Psyr_1653 or Psyr_1764 or Psyr_1825 or Psyr_4300 or Psyr_4354 or Psyr_4703
   KEGG R00376

43. AMP:diphosphate phospho-D-ribosyltransferase, EC 2.4.2.7, 2.4.2.8
   adenine + 5-phosphoribosyl diphosphate <=> diphosphate(3-) + AMP  (intracellular)
   Genes: Psyr_3426 or MetaCyc_GJ94_3478_MONOMER
   KEGG R00190

44. Xanthosine-5'-phosphate:ammonia ligase (AMP-forming), EC 6.3.4.1, 6.3.5.2
   2 H(+) + diphosphate(3-) + GMP(3-) + AMP <=> NH4(+) + 5'-xanthylate(2-) + ATP  (intracellular)
   Genes: Psyr_1262 or MetaCyc_GJ94_1282_MONOMER
   KEGG R01230

45. Guanine aminohydrolase, EC 3.5.4.3
   H(+) + H2O + guanine <=> NH4(+) + 9H-xanthine  (intracellular)
   Genes: Psyr_1812 or MetaCyc_GJ94_1845_MONOMER
   KEGG R01676

46. Ureidoglycine aminohydrolase, EC 3.5.3.-, 3.5.3.9
   H2O + (S)-2-ureidoglycine <=> NH4(+) + (-)-ureidoglycolate  (intracellular)
   KEGG R05554

47. (S)-ureidoglycolate urea-lyase (glyoxylate-forming), EC 4.3.2.3
   urea + glyoxylate <=> (-)-ureidoglycolate  (intracellular)
   Genes: Psyr_4479
   KEGG R00776

48. Allantoate amidinohydrolase, EC 3.5.3.4
   H2O + allantoate <=> urea + (-)-ureidoglycolate  (intracellular)
   Genes: Psyr_1807 or MetaCyc_GJ94_1840_MONOMER
   KEGG R02422

49. (S)-Ureidoglycolate:NADP+ oxidoreductase, EC 1.1.1.154
   H(+) + oxalurate + NADPH <=> (-)-ureidoglycolate + NADP(+)  (intracellular)
   Genes: MetaCyc_GJ94_2182_MONOMER
   KEGG R02936

50. XMP:pyrophosphate phosphoribosyltransferase, EC 2.4.2.22, 2.4.2.8
   9H-xanthine + 5-phosphoribosyl diphosphate <=> diphosphate(3-) + 5'-xanthylate(2-)  (intracellular)
   Genes: Psyr_0970 or Psyr_0076 or MetaCyc_GJ94_76_MONOMER
   KEGG R02142

51. IMP:diphosphate phospho-D-ribosyltransferase, EC 2.4.2.8
   hypoxanthine + 5-phosphoribosyl diphosphate <=> diphosphate(3-) + IMP(2-)  (intracellular)
   Genes: Psyr_0970 or MetaCyc_GJ94_989_MONOMER
   KEGG R01132

52. IMP:NAD+ oxidoreductase, EC 1.1.1.205
   H(+) + NADH(2-) + 5'-xanthylate(2-) <=> IMP(2-) + H2O + NAD(+)  (intracellular)
   Genes: Psyr_1261 or MetaCyc_GJ94_1281_MONOMER
   KEGG R01130

53. Inosine 5'-triphosphate pyrophosphohydrolase, EC 3.6.1.-, 3.6.1.19, 3.6.1.8
   H2O + ITP(3-) <=> H(+) + diphosphate(3-) + IMP(2-)  (intracellular)
   Genes: Psyr_3694 or Psyr_0472
   KEGG R00720

54. IMP 1,2-hydrolase (decyclizing), EC 2.1.2.3, 3.5.4.10
   IMP(2-) + H2O <=> 5-formamido-1-(5-phospho-D-ribosyl)imidazole-4-carboxamide(2-)  (intracellular)
   Genes: Psyr_4406 or MetaCyc_GJ94_4471_MONOMER
   KEGG R01127

55. 10-Formyltetrahydrofolate:5'-phosphoribosyl-5-amino-4-imidazolecarboxamide formyltransferase, EC 2.1.2.3
   10-formyltetrahydrofolate(2-) + 5-amino-1-(5-phospho-D-ribosyl)imidazole-4-carboxamide(2-) <=> 5-formamido-1-(5-phospho-D-ribosyl)imidazole-4-carboxamide(2-) + (6S)-5,6,7,8-tetrahydrofolate  (intracellular)
   Genes: Psyr_4406 or Psyr_1277 or Psyr_3690 or MetaCyc_GJ94_4471_MONOMER
   KEGG R04560

56. 5-formaminoimidazole-4-carboxamide-1-beta-D-ribofuranosyl 5'-monophosphate synthetase, EC 6.3.4.-
   ATP + 5-amino-1-(5-phospho-D-ribosyl)imidazole-4-carboxamide(2-) + formate <=> 5-formamido-1-(5-phospho-D-ribosyl)imidazole-4-carboxamide(2-) + ADP + phosphate  (intracellular)
   Genes: Psyr_4406
   KEGG R06975

57. 10-Formyltetrahydrofolate:5'-phosphoribosylglycinamide formyltransferase, EC 2.1.2.2
   H(+) + N(2)-formyl-N(1)-(5-phospho-D-ribosyl)glycinamide(2-) + (6S)-5,6,7,8-tetrahydrofolate <=> 10-formyltetrahydrofolate(2-) + N(1)-(5-phospho-D-ribosyl)glycinamide(1-)  (intracellular)
   Genes: Psyr_1277 or Psyr_3690 or Psyr_4406 or MetaCyc_GJ94_3750_MONOMER
   KEGG R04325

58. 5-Phospho-D-ribosylamine:glycine ligase (ADP-forming), EC 6.3.4.13
   H(+) + N(1)-(5-phospho-D-ribosyl)glycinamide(1-) + ADP + phosphate <=> glycine + ATP + 5-phosphonato-D-ribosylaminium(1-)  (intracellular)
   Genes: Psyr_4407 or MetaCyc_GJ94_4472_MONOMER
   KEGG R04144

59. 5'-Inosinate phosphoribohydrolase, EC 3.2.2.12
   hypoxanthine + D-ribose 5-phosphate <=> IMP(2-) + H2O  (intracellular)
   Genes: Psyr_0970
   KEGG R01128

60. GMP:diphosphate 5-phospho-alpha-D-ribosyltransferase, EC 2.4.2.22, 2.4.2.7, 2.4.2.8
   guanine + 5-phosphoribosyl diphosphate <=> diphosphate(3-) + GMP(3-)  (intracellular)
   Genes: Psyr_0970 or Psyr_0076 or Psyr_3426 or MetaCyc_GJ94_989_MONOMER
   KEGG R01229

61. Guanosine 5'-monophosphate phosphohydrolase, EC 3.1.3.1, 3.1.3.2, 3.1.3.25, 3.1.3.31, 3.1.3.5, 3.1.3.6, 3.6.1.11
   guanosine + phosphate <=> GMP(3-) + H2O  (intracellular)
   Genes: Psyr_1371 or Psyr_2075 or MetaCyc_GJ94_2114_MONOMER
   KEGG R01227

62. GTP diphosphohydrolase (diphosphate-forming), EC 3.5.4.25, 3.6.1.19, 3.6.1.55, 3.6.1.8, 3.6.1.9
   H2O + GTP <=> H(+) + diphosphate(3-) + GMP(3-)  (intracellular)
   Genes: Psyr_3694 or Psyr_0472
   KEGG R00426

63. ATP:sulfate adenylyltransferase, EC 2.7.7.4
   H(+) + ATP + sulfate <=> diphosphate(3-) + adenosine 5'-phosphosulfate  (intracellular)
   Genes: Psyr_4126 or Psyr_4128 or MetaCyc_GJ94_4190_MONOMER
   KEGG R00529

64. ATP:adenylylsulfate 3'-phosphotransferase, EC 2.7.1.25
   H(+) + 3'-phosphoadenosine-5'-phosphosulfate + ADP <=> adenosine 5'-phosphosulfate + ATP  (intracellular)
   Genes: Psyr_4126 or Psyr_4940 or MetaCyc_GJ94_4188_MONOMER
   KEGG R00509

65. XTP pyrophosphohydrolase, EC 3.6.1.-, 3.6.1.19
   H(+) + diphosphate(3-) + 5'-xanthylate(2-) <=> XTP(3-) + H2O  (intracellular)
   Genes: Psyr_0472
   KEGG R02720

66. ATP diphosphohydrolase (diphosphate-forming), EC 3.6.1.8, 6.5.1.1, 6.5.1.3
   H2O + ATP <=> H(+) + diphosphate(3-) + AMP  (intracellular)
   Genes: Psyr_3694
   KEGG R00087

67. 2'-Deoxyinosine-5'-triphosphate pyrophosphohydrolase, EC 3.6.1.-, 3.6.1.19
   dITP + H2O <=> H(+) + diphosphate(3-) + dIMP  (intracellular)
   Genes: Psyr_0472
   KEGG R03531

68. GTP diphosphate-lyase (cyclizing; 3',5'-cyclic-GMP-forming), EC 4.6.1.1, 4.6.1.2
   diphosphate(3-) + 3',5'-cyclic GMP(1-) <=> GTP  (intracellular)
   Genes: Psyr_0177
   KEGG R00434

69. 1-(5'-Phosphoribosyl)-5-amino-4-imidazolecarboxamide:pyrophosphate phosphoribosyltransferase, EC 2.4.2.7
   5-phosphoribosyl diphosphate + 5-amino-4-imidazolecarboxyamide <=> diphosphate(3-) + 5-amino-1-(5-phospho-D-ribosyl)imidazole-4-carboxamide(2-)  (intracellular)
   Genes: Psyr_3426
   KEGG R04378

70. 1-(5'-Phosphoribosyl)-5-amino-4-(N-succinocarboxamide)-imidazole AMP-lyase, EC 4.3.2.2
   (2S)-2-[5-amino-1-(5-O-phosphonato-beta-D-ribosyl)imidazole-4-carboxamido]succinate <=> 5-amino-1-(5-phospho-D-ribosyl)imidazole-4-carboxamide(2-) + fumarate(2-)  (intracellular)
   Genes: Psyr_3192 or MetaCyc_GJ94_3239_MONOMER
   KEGG R04559

71. hypoxanthine:NAD+ oxidoreductase, EC 1.1.1.204, 1.17.1.4
   H2O + hypoxanthine + NAD(+) <=> H(+) + NADH(2-) + 9H-xanthine  (intracellular)
   Genes: Psyr_1814 or Psyr_1815 or Psyr_2389 or Psyr_4283 or Psyr_4284 or Psyr_4285 or MetaCyc_GJ94_1847_MONOMER
   KEGG R01768

72. xanthine:NAD+ oxidoreductase, EC 1.1.1.204, 1.17.1.4
   H(+) + NADH(2-) + 7,9-dihydro-1H-purine-2,6,8(3H)-trione <=> 9H-xanthine + H2O + NAD(+)  (intracellular)
   Genes: Psyr_1814 or Psyr_1815 or Psyr_2389 or Psyr_4283 or Psyr_4284 or Psyr_4285
   KEGG R02103

73. Xanthosine ribohydrolase, EC 3.2.2.1
   H2O + xanthosine <=> 9H-xanthine + beta-D-ribose  (intracellular)
   Genes: Psyr_2157
   KEGG R02143

74. Adenosine ribohydrolase, EC 3.2.2.1, 3.2.2.7, 3.2.2.8
   H2O + adenosine <=> adenine + beta-D-ribose  (intracellular)
   Genes: Psyr_2157
   KEGG R01245

75. Inosine ribohydrolase, EC 3.2.2.1, 3.2.2.2, 3.2.2.8
   H2O + inosine <=> hypoxanthine + beta-D-ribose  (intracellular)
   Genes: Psyr_2157
   KEGG R01770

76. Guanosine ribohydrolase, EC 3.2.2.1, 3.2.2.2, 3.2.2.8
   H2O + guanosine <=> guanine + beta-D-ribose  (intracellular)
   Genes: Psyr_2157
   KEGG R01677

77. guanosine:phosphate alpha-D-ribosyltransferase, EC 2.4.2.1, 2.4.2.15
   guanine + alpha-D-ribose 1-phosphate(2-) <=> guanosine + phosphate  (intracellular)
   Genes: MetaCyc_GJ94_3332_MONOMER
   KEGG R02147

78. Hypoxanthine:oxygen oxidoreductase, EC 1.17.1.4, 1.17.3.2, 1.2.3.11
   H2O + hypoxanthine + dioxygen <=> 9H-xanthine + hydrogen peroxide  (intracellular)
   Genes: Psyr_1814 or Psyr_1815 or Psyr_2389 or Psyr_4283 or Psyr_4284 or Psyr_4285
   KEGG R01769

79. Xanthine:oxygen oxidoreductase, EC 1.17.3.2
   hydrogen peroxide + 7,9-dihydro-1H-purine-2,6,8(3H)-trione <=> 9H-xanthine + H2O + dioxygen  (intracellular)
   Genes: Psyr_1814 or Psyr_1815 or Psyr_2389 or Psyr_4283 or Psyr_4284 or Psyr_4285
   KEGG R02107

80. Xanthosine:orthophosphate ribosyltransferase, EC 2.4.2.-, 2.4.2.1
   9H-xanthine + alpha-D-ribose 1-phosphate(2-) <=> xanthosine + phosphate  (intracellular)
   Genes: MetaCyc_GJ94_3332_MONOMER
   KEGG R02297

81. Xanthosine 5'-phosphate phosphohydrolase, EC 3.1.3.5
   H2O + 5'-xanthylate(2-) <=> xanthosine + phosphate  (intracellular)
   Genes: Psyr_1371 or Psyr_2075 or MetaCyc_GJ94_2114_MONOMER
   KEGG R02719

82. inosine:phosphate alpha-D-ribosyltransferase, EC 2.4.2.1, 2.4.2.15, 2.4.2.44
   hypoxanthine + alpha-D-ribose 1-phosphate(2-) <=> inosine + phosphate  (intracellular)
   Genes: MetaCyc_GJ94_3332_MONOMER
   KEGG R01863

83. AMP phosphoribohydrolase, EC 3.2.2.4
   adenine + D-ribose 5-phosphate <=> AMP + H2O  (intracellular)
   Genes: Psyr_4337 or MetaCyc_GJ94_4402_MONOMER
   KEGG R00182

84. Adenosine:phosphate alpha-D-ribosyltransferase, EC 2.4.2.1, 2.4.2.28
   adenosine + phosphate <=> adenine + alpha-D-ribose 1-phosphate(2-)  (intracellular)
   Genes: Psyr_2157 or MetaCyc_GJ94_3332_MONOMER
   KEGG R01561

85. D-Ribose 1,5-phosphomutase, EC 5.4.2.2, 5.4.2.7
   alpha-D-ribose 1-phosphate(2-) <=> D-ribose 5-phosphate  (intracellular)
   Genes: Psyr_0219 or Psyr_2908
   KEGG R01057

86. ATP:D-ribose-5-phosphate diphosphotransferase, EC 2.7.6.1
   H(+) + AMP + 5-phosphoribosyl diphosphate <=> ATP + D-ribose 5-phosphate  (intracellular)
   Genes: Psyr_0944 or MetaCyc_GJ94_962_MONOMER
   KEGG R01049

87. ADP-ribose ribophosphohydrolase, EC 3.6.1.-, 3.6.1.13, 3.6.1.21, 3.6.1.53
   H2O + ADP-D-ribose <=> 2 H(+) + AMP + D-ribose 5-phosphate  (intracellular)
   Genes: Psyr_0547 or Psyr_4941 or MetaCyc_GJ94_5018_MONOMER
   KEGG R01054

88. ATP:GDP phosphotransferase, EC 2.7.4.6, 2.7.4.8
   H(+) + GTP + ADP <=> ATP + GDP(2-)  (intracellular)
   Genes: Psyr_1244 or Psyr_4029
   KEGG R00330

89. GTP phosphohydrolase, EC 3.6.1.15, 3.6.1.3, 3.6.1.5, 3.6.5.-, 3.6.5.1, 3.6.5.2, 3.6.5.3, 3.6.5.4, 3.6.5.5, 3.6.5.6, 3.6.5.n1
   H(+) + H2O + GTP <=> H(+) + GDP(2-) + phosphate  (intracellular)
   Genes: MetaCyc_GJ94_4615_MONOMER or MetaCyc_GJ94_711_MONOMER
   KEGG R00335

90. 1-(5-Phosphoribosyl)-5-amino-4-carboxyimidazole:L-aspartate ligase (ADP-forming), EC 6.3.2.6
   H(+) + (2S)-2-[5-amino-1-(5-O-phosphonato-beta-D-ribosyl)imidazole-4-carboxamido]succinate + ADP + phosphate <=> ATP + L-aspartate(1-) + 5-amino-1-(5-phosphonato-D-ribosyl)imidazole-4-carboxylate  (intracellular)
   Genes: Psyr_1551 or MetaCyc_GJ94_1575_MONOMER
   KEGG R04591

91. 5-carboxyamino-1-(5-phospho-D-ribosyl)imidazole carboxymutase, EC 5.4.99.18
   5-amino-1-(5-phosphonato-D-ribosyl)imidazole-4-carboxylate <=> 5-carboxylatoamino-1-(5-O-phosphonato-D-ribosyl)imidazole(3-)  (intracellular)
   Genes: Psyr_5048 or MetaCyc_GJ94_5131_MONOMER
   KEGG R07405

92. ATP:ADP phosphatransferase, EC 2.4.2.12, 2.7.4.6, 3.6.4.10
   ATP + ADP <=> ATP + ADP  (intracellular)
   Genes: Psyr_1244 or Psyr_4029
   KEGG R00124

93. ATP:AMP phosphotransferase, EC 2.7.4.3
   AMP + ATP <=> 2 ADP  (intracellular)
   Genes: Psyr_1319 or MetaCyc_GJ94_1339_MONOMER
   KEGG R00127

94. ATP:IDP phosphotransferase, EC 2.7.4.6
   H(+) + ATP + IDP <=> ITP(3-) + ADP  (intracellular)
   Genes: Psyr_1244
   KEGG R00722

95. 5-hydroxyisourate amidohydrolase, EC 3.5.2.17
   H(+) + 5-hydroxy-2-oxo-4-ureido-2,5-dihydro-1H-imidazole-5-carboxylate <=> 5-hydroxyisouric acid + H2O  (intracellular)
   Genes: Psyr_1810
   KEGG R06601

96. guanosine 3'-diphosphate 5'-triphosphate 5'-phosphohydrolase, EC 3.6.1.11, 3.6.1.40
   2 H(+) + guanosine 3',5'-bis(diphosphate) + phosphate <=> H(+) + guanosine 3'-diphosphate 5'-triphosphate + H2O  (intracellular)
   Genes: Psyr_0294 or MetaCyc_GJ94_295_MONOMER
   KEGG R03409

97. ATP:GTP 3'-diphosphotransferase, EC 2.7.6.5
   H(+) + AMP + guanosine 3'-diphosphate 5'-triphosphate <=> ATP + GTP  (intracellular)
   Genes: Psyr_3695 or MetaCyc_GJ94_210_MONOMER or MetaCyc_GJ94_3755_MONOMER
   KEGG R00429

98. P1,P4-bis(5'-adenosyl)-tetraphosphate nucleotidebisphosphohydrolase, EC 3.6.1.41
   2 H(+) + 2 ADP <=> P(1),P(4)-bis(5'-adenosyl) tetraphosphate(4-) + H2O  (intracellular)
   Genes: Psyr_4629 or MetaCyc_GJ94_4703_MONOMER
   KEGG R00125

99. ATP phosphohydrolase, EC 3.6.3.6
   H2O + ATP <=> H(+) + ADP + phosphate  (intracellular)
   Genes: Psyr_3694 or MetaCyc_GJ94_1283_MONOMER or MetaCyc_GJ94_3183_MONOMER or MetaCyc_GJ94_3785_MONOMER or MetaCyc_GJ94_4086_MONOMER or MetaCyc_GJ94_4251_MONOMER or MetaCyc_GJ94_2640_MONOMER
   KEGG R00086

100. ATP:dIDP phosphotransferase, EC 2.7.4.6
   dIDP + ATP <=> dITP + ADP  (intracellular)
   Genes: Psyr_1244
   KEGG R03530

101. ATP:adenosine 5'-phosphotransferase, EC 2.7.1.20, 2.7.1.74
   H(+) + AMP + ADP <=> adenosine + ATP  (intracellular)
   Genes: Psyr_1371 or Psyr_2075
   KEGG R00185

102. Adenosine 5'-monophosphate phosphohydrolase, EC 3.1.3.1, 3.1.3.2, 3.1.3.31, 3.1.3.5, 3.1.3.6, 3.6.1.11, 3.6.1.5, 3.6.1.9
   adenosine + phosphate <=> AMP + H2O  (intracellular)
   Genes: Psyr_1371 or Psyr_2075 or MetaCyc_GJ94_2114_MONOMER
   KEGG R00183

103. Carbamoyl-phosphate:oxamate carbamoyltransferase, EC 2.1.3.5
   oxalurate + phosphate <=> carbamoyl phosphate(2-) + oxamate  (intracellular)
   KEGG R02937

104. (S)(+)-Allantoin racemase, EC 5.1.99.3
   Allantoin <=> Allantoin  (intracellular)
   Genes: Psyr_3529
   KEGG R03925

105. Allantoin amidohydrolase, EC 3.5.2.5
   H2O + Allantoin <=> H(+) + allantoate  (intracellular)
   Genes: MetaCyc_GJ94_482_MONOMER
   KEGG R02424, R02425

Subsystem: Purine metabolism